GCA_000828055.2 (dienerlab/2026_strain_course): ammonia assimilation cycle III
Organism: an organism or community that the file does not name
8 reactions and 10 genes.

1. L-Asparagine amidohydrolase, EC 3.5.1.38, 3.5.1.1
   H2O + L-Asparagine → NH3 + L-Aspartate  (cytosol)
   Genes: CP010523_2_1647 or CP010523_2_3075

2. L-Aspartate ammonia-lyase, EC 4.3.1.1
   L-Aspartate → NH3 + Fumarate  (cytosol)
   Genes: CP010523_2_1647 or CP010523_2_2735 or CP010523_2_3075 or CP010523_2_4713

3. D-Glutamine amidohydrolase, EC 3.5.1.38, 3.5.1.1
   H2O + D-Glutamine → NH3 + D-Glutamate  (cytosol)
   Genes: CP010523_2_1647 or CP010523_2_3075

4. glutamine synthetase, putative, EC 6.3.1.2
   NH3 + ATP + Undecaprenyl-diphospho-N-acetylmuramoyl-(N-acetylglucosamine)-L-alanyl-D-glutamyl-L-lysyl-D-alanyl-D-alanine → Phosphate + H+ + ADP + Undecaprenyl-diphospho-N-acetylmuramoyl-(N-acetylglucosamine)-L-alanyl-D-glutaminyl-L-lysyl-D-alanyl-D-alanine  (cytosol)
   Genes: CP010523_2_5040

5. glutamine synthetase, putative, EC 6.3.1.2
   NH3 + ATP + Undecaprenyl-diphospho-N-acetylmuramoyl--N-acetylglucosamine-L-ala-D-glu-meso-2-6-diaminopimeloyl-D-ala-D-ala → Phosphate + H+ + ADP + Undecaprenyl-diphospho-N-acetylmuramoyl-(N-acetylglucosamine)-L-alanyl-D-glutaminyl-meso-2,6-diaminopimeloyl-D-alanyl-D-alanine  (cytosol)
   Genes: CP010523_2_5040

6. L-Glutamate:NADP+ oxidoreductase (deaminating), EC 1.4.1.3, 1.4.1.4
   H2O + NADP + L-Glutamate ⇌ H+ + NH3 + NADPH + 2-Oxoglutarate  (cytosol)
   Genes: ((CP010523_2_1310 or CP010523_2_480) and CP010523_2_481) or CP010523_2_2760 or CP010523_2_3068

7. L-Glutamate:ammonia ligase (ADP-forming), EC 6.3.1.2
   NH3 + ATP + L-Glutamate → Phosphate + H+ + ADP + L-Glutamine  (cytosol)
   Genes: CP010523_2_5040

8. L-Glutamine amidohydrolase, EC 3.5.1.38, 3.5.1.1
   H2O + L-Glutamine → NH3 + L-Glutamate  (cytosol)
   Genes: CP010523_2_1647 or CP010523_2_3075